PHAs Metabolism in an organism or community that the file does not name
Subsystem of SRR9222073.asm1 (Gibbons-Lab/2021_microbiome_course_data), a genome-scale metabolic model of an organism or community that the file does not name. It holds 22 reactions and 1 gene.
The model file names no subsystems; reactions are grouped by the subsystem or pathway that their identifiers have in BiGG, VMH, KEGG or MetaCyc, so a group may be only a fragment of its pathway.

1. 3 Hydroxyacyl ACPCoA Transacylase (3HAACOAT80)
   (R)-3-Hydroxyoctanoyl-[acyl-carrier protein] + CoA <-> Acyl carrier protein + (R)-Hydroxyoctanoyl-CoA  (cytosol)

2. 3 hydroxyacyl Coa dehydratase   3R  3 hydroxyoctanoyl CoA (RECOAH3)
   (R)-Hydroxyoctanoyl-CoA <-> H2O + Trans-Oct-2-enoyl-CoA  (cytosol)

3. 3R  3 Hydroxyacyl CoANADP oxidoreductase (RHACOAR80), EC 1.1.1.36
   3-Oxooctanoyl-CoA + H+ + NADPH <-> (R)-Hydroxyoctanoyl-CoA + NADP+  (cytosol)
   Genes: k79_133_44

4. 3R  3 Hydroxyacyl CoANADP oxidoreductase (RHACOAR100), EC 1.1.1.36
   3-Oxodecanoyl-CoA + H+ + NADPH <-> (R)-Hydroxydecanoyl-CoA + NADP+  (cytosol)
   Genes: k79_133_44

5. R  Hydroxyacyl CoANADP oxidoreductase (RHACOAR120)
   3-Oxododecanoyl-CoA + H+ + NADPH <-> (R)-3-Hydroxydodecanoyl-CoA + NADP+  (cytosol)
   Genes: k79_133_44

6. R  Hydroxyacyl CoANADP oxidoreductase (RHACOAR121d5)
   3 oxo 5Z dodedecenyl CoA + H+ + NADPH <-> (R)-Hydroxydodecanoyl-5-en-CoA + NADP+  (cytosol)
   Genes: k79_133_44

7. R  Hydroxyacyl CoANADP oxidoreductase (RHACOAR121d6)
   3 oxo 6Z dodedecenyl CoA + H+ + NADPH <-> 3 hydroxy 6Z dodedecenyl CoA + NADP+  (cytosol)
   Genes: k79_133_44

8. 3R  3 Hydroxyacyl CoANADP oxidoreductase (RHACOAR140), EC 1.1.1.36
   3-Oxotetradecanoyl-CoA + H+ + NADPH <-> (R)-3-hydroxytetradecanoyl-coa + NADP+  (cytosol)
   Genes: k79_133_44

9. R  Hydroxyacyl CoANADP oxidoreductase (RHACOAR141d5)
   3 oxo 5Z tetradecenyl CoA + H+ + NADPH <-> 3 hydroxy 5Z tetradecenyl CoA + NADP+  (cytosol)
   Genes: k79_133_44

10. R  Hydroxyacyl CoANADP oxidoreductase (RHACOAR141d7)
   3 oxo 7Z tetradecenyl CoA + H+ + NADPH <-> (R)-3-hydroxy-cis-myristol-7-eoyl-CoA + NADP+  (cytosol)
   Genes: k79_133_44

11. R  Hydroxyacyl CoANADP oxidoreductase (RHACOAR142)
   3 oxo 5Z 8Z tetradec dienyl CoA + H+ + NADPH <-> 3 hydroxy 5Z 8Z tetradecedienyl CoA + NADP+  (cytosol)
   Genes: k79_133_44

12. 3R  3 Hydroxyacyl CoANADP oxidoreductase (RHACOAR60), EC 1.1.1.36
   3-Oxohexanoyl-CoA + H+ + NADPH <-> (R)-Hydroxyhexanoyl-CoA + NADP+  (cytosol)
   Genes: k79_133_44

13. 3R  3 Hydroxyacyl CoANADP oxidoreductase (RHACOAR70)
   3 oxoheptanoyl CoA + H+ + NADPH <-> 3 Hydroxyheptanoyl CoA + NADP+  (cytosol)
   Genes: k79_133_44

14. 3R  3 Hydroxyacyl CoANADP oxidoreductase (RHACOAR90)
   3 Oxononanoyl CoA + H+ + NADPH <-> 3 Hydroxynonanoyl CoA + NADP+  (cytosol)
   Genes: k79_133_44

15. R  Hydroxyacyl CoANADP oxidoreductase (RHACOARP100)
   3 Oxophenyldecanoyl CoA + H+ + NADPH <-> 3 Hydroxyphenyldecanoyl CoA + NADP+  (cytosol)
   Genes: k79_133_44

16. R  Hydroxyacyl CoANADP oxidoreductase (RHACOARP40)
   3 Oxophenylbutanoyl CoA + H+ + NADPH <-> 3 Hydroxyphenylbutanoyl CoA + NADP+  (cytosol)
   Genes: k79_133_44

17. R  Hydroxyacyl CoANADP oxidoreductase (RHACOARP50)
   3 Oxophenylpentanoyl CoA + H+ + NADPH <-> 3 Hydroxyphenylpentanoyl CoA + NADP+  (cytosol)
   Genes: k79_133_44

18. R  Hydroxyacyl CoANADP oxidoreductase (RHACOARP60)
   3 Oxophenylhexanoyl CoA + H+ + NADPH <-> 3 Hydroxyphenylhexanoyl CoA + NADP+  (cytosol)
   Genes: k79_133_44

19. R  Hydroxyacyl CoANADP oxidoreductase (RHACOARP70)
   3 Oxophenylheptanoyl CoA + H+ + NADPH <-> 3 Hydroxyphenylheptanoyl CoA + NADP+  (cytosol)
   Genes: k79_133_44

20. R  Hydroxyacyl CoANADP oxidoreductase (RHACOARP80)
   3 Oxophenyloctanoyl CoA + H+ + NADPH <-> 3 Hydroxyphenyloctanoyl CoA + NADP+  (cytosol)
   Genes: k79_133_44

21. R  Hydroxyacyl CoANADP oxidoreductase (RHACOARP90)
   3 Oxophenylnonanoyl CoA + H+ + NADPH <-> 3 Hydroxyphenylnonanoyl CoA + NADP+  (cytosol)
   Genes: k79_133_44

22. R  Hydroxyacyl CoANADP oxidoreductase (RHACOART60)
   3 Oxo 6 acetylthiohexanoyl CoA + H+ + NADPH <-> 3 Hydroxy 6 acetylthiohexanoyl CoA + NADP+  (cytosol)
   Genes: k79_133_44